A KEGG organism pathway
Organism: Thalassomonas actiniarum (Prokaryotes > Bacteria > other Gammaproteobacteria > Thalassomonas)
The steps and any description are KEGG's general ones. This genome's genes are matched to them by orthology.

Reaction sequence 1
1) Pyruvate => (S)-2-Acetolactate. (S)-2-Acetolactate + CO2 <=> 2 Pyruvate (R00226, EC 2.2.1.6). Catalysed by acetolactate synthase I/II/III large subunit: SG35_011195, SG35_011315, SG35_017715, SG35_027815, SG35_031840; acetolactate synthase I/III small subunit: ilvN (SG35_011190); acetolactate synthase II small subunit: ilvM (SG35_027810).
2) (S)-2-Acetolactate <=> 3-Hydroxy-3-methyl-2-oxobutanoic acid (R05071, EC 1.1.1.86). Catalysed by ketol-acid reductoisomerase: ilvC (SG35_027830).
3) 3-Hydroxy-3-methyl-2-oxobutanoic acid => (R)-2,3-Dihydroxy-3-methylbutanoate. (R)-2,3-Dihydroxy-3-methylbutanoate + NADP+ <=> 3-Hydroxy-3-methyl-2-oxobutanoic acid + NADPH + H+ (R04440, EC 1.1.1.86). Catalysed by ketol-acid reductoisomerase: ilvC.
- Alternative to steps 2-3: (S)-2-Acetolactate => (R)-2,3-Dihydroxy-3-methylbutanoate. (R)-2,3-Dihydroxy-3-methylbutanoate + NADP+ <=> (S)-2-Acetolactate + NADPH + H+ (R04439, EC 1.1.1.86). Catalysed by ketol-acid reductoisomerase: ilvC.
4) (R)-2,3-Dihydroxy-3-methylbutanoate => 3-Methyl-2-oxobutanoic acid. (R)-2,3-Dihydroxy-3-methylbutanoate <=> 3-Methyl-2-oxobutanoic acid + H2O (R04441, EC 4.2.1.9). Catalysed by dihydroxy-acid dehydratase: ilvD (SG35_027800).
5) 3-Methyl-2-oxobutanoic acid <=> L-Valine. L-Valine + 2-Oxoglutarate <=> 3-Methyl-2-oxobutanoic acid + L-Glutamate (R01214, EC 2.6.1.42). Catalysed by branched-chain amino acid aminotransferase: SG35_027805.
6) New starting compound: 2-Oxobutanoate => (S)-2-Aceto-2-hydroxybutanoate. Pyruvate + 2-Oxobutanoate <=> (S)-2-Aceto-2-hydroxybutanoate + CO2 (R08648, EC 2.2.1.6). Catalysed by acetolactate synthase I/II/III large subunit: SG35_011195, SG35_011315, SG35_017715, SG35_027815, SG35_031840; acetolactate synthase I/III small subunit: ilvN; acetolactate synthase II small subunit: ilvM.
7) (S)-2-Aceto-2-hydroxybutanoate <=> (R)-3-Hydroxy-3-methyl-2-oxopentanoate (R05069, EC 1.1.1.86). Catalysed by ketol-acid reductoisomerase: ilvC.
8) (R)-3-Hydroxy-3-methyl-2-oxopentanoate => (R)-2,3-Dihydroxy-3-methylpentanoate. (R)-2,3-Dihydroxy-3-methylpentanoate + NADP+ <=> (R)-3-Hydroxy-3-methyl-2-oxopentanoate + NADPH + H+ (R05068, EC 1.1.1.86). Catalysed by ketol-acid reductoisomerase: ilvC.
9) (R)-2,3-Dihydroxy-3-methylpentanoate => (S)-3-Methyl-2-oxopentanoic acid. (R)-2,3-Dihydroxy-3-methylpentanoate <=> (S)-3-Methyl-2-oxopentanoic acid + H2O (R05070, EC 4.2.1.9). Catalysed by dihydroxy-acid dehydratase: ilvD.
10) (S)-3-Methyl-2-oxopentanoic acid <=> L-Isoleucine. L-Isoleucine + 2-Oxoglutarate <=> (S)-3-Methyl-2-oxopentanoic acid + L-Glutamate (R02199, EC 2.6.1.42). Catalysed by branched-chain amino acid aminotransferase: SG35_027805.

Reaction sequence 2
1) Oxaloacetate + Acetyl-CoA => Citrate. Citrate + CoA <=> Acetyl-CoA + H2O + Oxaloacetate (R00351, EC 2.3.3.1, 2.3.3.5). Catalysed by citrate synthase: SG35_020010; 2-methylcitrate synthase: prpC (SG35_025670).
2) Citrate => Isocitrate. Citrate <=> cis-Aconitate + H2O (R01325, EC 4.2.1.3). Catalysed by aconitate hydratase 2 / 2-methylisocitrate dehydratase: acnB (SG35_024720). Then: Isocitrate <=> cis-Aconitate + H2O (R01900, EC 4.2.1.3). Catalysed by aconitate hydratase 2 / 2-methylisocitrate dehydratase: acnB. Alternatively: Citrate <=> Isocitrate (R01324, EC 4.2.1.3). Catalysed by aconitate hydratase 2 / 2-methylisocitrate dehydratase: acnB.
3) Isocitrate => 2-Oxoglutarate. Isocitrate + NADP+ <=> Oxalosuccinate + NADPH + H+ (R01899, EC 1.1.1.42). Catalysed by isocitrate dehydrogenase: icd (SG35_014900), SG35_014905. Then: Oxalosuccinate <=> 2-Oxoglutarate + CO2 (R00268, EC 1.1.1.42). Catalysed by isocitrate dehydrogenase: icd, SG35_014905. Alternatively: Isocitrate + NADP+ <=> 2-Oxoglutarate + CO2 + NADPH + H+ (R00267, EC 1.1.1.42). Catalysed by isocitrate dehydrogenase: icd, SG35_014905. Alternatively: Isocitrate + NAD+ <=> 2-Oxoglutarate + CO2 + NADH + H+ (R00709, EC 1.1.1.41). Catalysed by isocitrate dehydrogenase (NAD+): SG35_020715.

Reaction sequence 3
1) L-Glutamate => N-Acetyl-L-glutamate. Acetyl-CoA + L-Glutamate <=> CoA + N-Acetyl-L-glutamate (R00259, EC 2.3.1.1). Catalysed by argininosuccinate lyase / amino-acid N-acetyltransferase: argH (SG35_003260).
2) N-Acetyl-L-glutamate => N-Acetyl-L-glutamate 5-phosphate. ATP + N-Acetyl-L-glutamate <=> ADP + N-Acetyl-L-glutamate 5-phosphate (R02649, EC 2.7.2.8). Catalysed by acetylglutamate kinase: argB (SG35_003245).
3) N-Acetyl-L-glutamate 5-phosphate => N-Acetyl-L-glutamate 5-semialdehyde. N-Acetyl-L-glutamate 5-semialdehyde + Orthophosphate + NADP+ <=> N-Acetyl-L-glutamate 5-phosphate + NADPH + H+ (R03443, EC 1.2.1.38). Catalysed by N-acetyl-gamma-glutamyl-phosphate reductase: argC (SG35_003240).
4) N-Acetyl-L-glutamate 5-semialdehyde => N-Acetylornithine. N-Acetylornithine + 2-Oxoglutarate <=> N-Acetyl-L-glutamate 5-semialdehyde + L-Glutamate (R02283, EC 2.6.1.11). Catalysed by acetylornithine/N-succinyldiaminopimelate aminotransferase: SG35_026370.
5) N-Acetylornithine => L-Ornithine. N-Acetylornithine + H2O <=> Acetate + L-Ornithine (R00669, EC 3.5.1.16). Catalysed by acetylornithine deacetylase: argE (SG35_003235).

Reaction sequence 4
1) 3-Methyl-2-oxobutanoic acid + Acetyl-CoA => alpha-Isopropylmalate. alpha-Isopropylmalate + CoA <=> Acetyl-CoA + 3-Methyl-2-oxobutanoic acid + H2O (R01213, EC 2.3.3.13). Catalysed by 2-isopropylmalate synthase: leuA (SG35_006125).
2) alpha-Isopropylmalate => (2R,3S)-3-Isopropylmalate. alpha-Isopropylmalate <=> 2-Isopropylmaleate + H2O (R03968, EC 4.2.1.33). Catalysed by 3-isopropylmalate/(R)-2-methylmalate dehydratase large subunit: leuC (SG35_006115); 3-isopropylmalate/(R)-2-methylmalate dehydratase small subunit: leuD (SG35_006110). Then: (2R,3S)-3-Isopropylmalate <=> 2-Isopropylmaleate + H2O (R04001, EC 4.2.1.33). Catalysed by 3-isopropylmalate/(R)-2-methylmalate dehydratase large subunit: leuC; 3-isopropylmalate/(R)-2-methylmalate dehydratase small subunit: leuD.
3) (2R,3S)-3-Isopropylmalate => 4-Methyl-2-oxopentanoate. (2R,3S)-3-Isopropylmalate + NAD+ <=> (2S)-2-Isopropyl-3-oxosuccinate + NADH + H+ (R04426, EC 1.1.1.85). Catalysed by 3-isopropylmalate dehydrogenase: leuB (SG35_006120). Then: 4-Methyl-2-oxopentanoate + CO2 <=> (2S)-2-Isopropyl-3-oxosuccinate (R01652). Non-enzymatic.

Reaction sequence 5 (genes listed for only part of it)
1) Pyruvate => (R)-2-Methylmalate. Reaction R07399. No gene is listed for this step.
2) (R)-2-Methylmalate => 2-Methylmaleate. (R)-2-Methylmalate <=> 2-Methylmaleate + H2O (R03896, EC 4.2.1.35). Catalysed by 3-isopropylmalate/(R)-2-methylmalate dehydratase large subunit: leuC; 3-isopropylmalate/(R)-2-methylmalate dehydratase small subunit: leuD.
3) 2-Methylmaleate => D-erythro-3-Methylmalate. 2-Methylmaleate + H2O <=> D-erythro-3-Methylmalate (R03898, EC 4.2.1.35). Catalysed by 3-isopropylmalate/(R)-2-methylmalate dehydratase large subunit: leuC; 3-isopropylmalate/(R)-2-methylmalate dehydratase small subunit: leuD.
4) D-erythro-3-Methylmalate => 2-Oxobutanoate. 2-Oxobutanoate + CO2 + NADH + H+ <=> D-erythro-3-Methylmalate + NAD+ (R00994, EC 1.1.1.85). Catalysed by 3-isopropylmalate dehydrogenase: leuB.

Further reactions
- L-Aspartate => 4-Phospho-L-aspartate. ATP + L-Aspartate <=> ADP + 4-Phospho-L-aspartate (R00480, EC 2.7.2.4). Catalysed by aspartate kinase: lysC (SG35_015535), SG35_023030.
- 4-Phospho-L-aspartate => L-Aspartate 4-semialdehyde. L-Aspartate 4-semialdehyde + Orthophosphate + NADP+ <=> 4-Phospho-L-aspartate + NADPH + H+ (R02291, EC 1.2.1.11). Catalysed by aspartate-semialdehyde dehydrogenase: SG35_009615.
- Links 2-Oxoglutarate + L-Phenylalanine and L-Glutamate + Phenylpyruvate. L-Phenylalanine + 2-Oxoglutarate <=> Phenylpyruvate + L-Glutamate (R00694, EC 2.6.1.1). Catalysed by aspartate aminotransferase: SG35_027655.
- Links 2-Oxoglutarate + L-Tyrosine and L-Glutamate + 3-(4-Hydroxyphenyl)pyruvate. L-Tyrosine + 2-Oxoglutarate <=> 3-(4-Hydroxyphenyl)pyruvate + L-Glutamate (R00734, EC 2.6.1.1). Catalysed by aspartate aminotransferase: SG35_027655.
- 2-Oxoglutarate => Succinyl-CoA. 2-Oxoglutarate + CoA + NAD+ <=> Succinyl-CoA + CO2 + NADH + H+ (R08549, EC 1.2.1.105). Catalysed by 2-oxoglutarate dehydrogenase E1 component: SG35_019985; dihydrolipoyl dehydrogenase: SG35_008515, lpdA (SG35_024730); 2-oxoglutarate dehydrogenase E2 component (dihydrolipoamide succinyltransferase): odhB (SG35_019980).
- 2-Oxoadipate => Glutaryl-CoA. 2-Oxoadipate + CoA + NAD+ <=> Glutaryl-CoA + CO2 + NADH + H+ (R01933, EC 1.2.1.-). Catalysed by dihydrolipoyl dehydrogenase: SG35_008515, lpdA; 2-oxoglutarate dehydrogenase E2 component (dihydrolipoamide succinyltransferase): odhB.
- Pyruvate => Acetyl-CoA. Pyruvate + CoA + NAD+ <=> Acetyl-CoA + CO2 + NADH + H+ (R00209, EC 1.2.1.104). Catalysed by pyruvate dehydrogenase E1 component: aceE (SG35_024740); dihydrolipoyl dehydrogenase: SG35_008515, lpdA; pyruvate dehydrogenase E2 component (dihydrolipoyllysine-residue acetyltransferase): aceF (SG35_024735).
- 3-Methyl-2-oxobutanoic acid => 2-Methylpropanoyl-CoA. 3-Methyl-2-oxobutanoic acid + CoA + NAD+ <=> 2-Methylpropanoyl-CoA + CO2 + NADH + H+ (R01210, EC 1.2.1.25). Catalysed by 2-oxoisovalerate dehydrogenase E1 component subunit alpha: SG35_010345; 2-oxoisovalerate dehydrogenase E1 component subunit beta: SG35_010350; dihydrolipoyl dehydrogenase: SG35_008515, lpdA; 2-oxoisovalerate dehydrogenase E2 component (dihydrolipoyl transacylase): SG35_010355; 2-oxoisovalerate dehydrogenase E1 component: SG35_025030.
- 2-Oxobutanoate <=> (S)-2-Aminobutanoate. (S)-2-Aminobutanoate + 2-Oxoglutarate <=> 2-Oxobutanoate + L-Glutamate (R10991, EC 2.6.1.42). Catalysed by branched-chain amino acid aminotransferase: SG35_027805.
- (S)-3-Methyl-2-oxopentanoic acid => (S)-2-Methylbutanoyl-CoA. (S)-3-Methyl-2-oxopentanoic acid + CoA + NAD+ <=> (S)-2-Methylbutanoyl-CoA + CO2 + NADH + H+ (R03171, EC 1.2.1.25). Catalysed by 2-oxoisovalerate dehydrogenase E1 component subunit alpha: SG35_010345; 2-oxoisovalerate dehydrogenase E1 component subunit beta: SG35_010350; dihydrolipoyl dehydrogenase: SG35_008515, lpdA; 2-oxoisovalerate dehydrogenase E2 component (dihydrolipoyl transacylase): SG35_010355; 2-oxoisovalerate dehydrogenase E1 component: SG35_025030.
- Oxaloacetate <=> L-Aspartate. L-Aspartate + 2-Oxoglutarate <=> Oxaloacetate + L-Glutamate (R00355, EC 2.6.1.1). Catalysed by aspartate aminotransferase: SG35_027655.
- alpha-Isopropylmalate => (2R,3S)-3-Isopropylmalate. (2R,3S)-3-Isopropylmalate <=> alpha-Isopropylmalate (R10170, EC 4.2.1.33). Catalysed by 3-isopropylmalate/(R)-2-methylmalate dehydratase large subunit: leuC; 3-isopropylmalate/(R)-2-methylmalate dehydratase small subunit: leuD.
- (2R,3S)-3-Isopropylmalate => 4-Methyl-2-oxopentanoate. (2R,3S)-3-Isopropylmalate + NAD+ <=> 4-Methyl-2-oxopentanoate + CO2 + NADH + H+ (R10052, EC 1.1.1.85). Catalysed by 3-isopropylmalate dehydrogenase: leuB.
- 4-Methyl-2-oxopentanoate <=> L-Leucine. L-Leucine + 2-Oxoglutarate <=> 4-Methyl-2-oxopentanoate + L-Glutamate (R01090, EC 2.6.1.42). Catalysed by branched-chain amino acid aminotransferase: SG35_027805.
- 4-Methyl-2-oxopentanoate => 3-Methylbutanoyl-CoA. 4-Methyl-2-oxopentanoate + CoA + NAD+ <=> 3-Methylbutanoyl-CoA + CO2 + NADH + H+ (R01651, EC 1.2.1.25). Catalysed by 2-oxoisovalerate dehydrogenase E1 component subunit alpha: SG35_010345; 2-oxoisovalerate dehydrogenase E1 component subunit beta: SG35_010350; dihydrolipoyl dehydrogenase: SG35_008515, lpdA; 2-oxoisovalerate dehydrogenase E2 component (dihydrolipoyl transacylase): SG35_010355; 2-oxoisovalerate dehydrogenase E1 component: SG35_025030.
- L-Alanine <=> Pyruvate. L-Alanine + Glyoxylate <=> Pyruvate + Glycine (R00369, EC 2.6.1.44). Catalysed by alanine-glyoxylate transaminase / serine-glyoxylate transaminase / serine-pyruvate transaminase: SG35_020370, SG35_026970.
- 2-(2'-Methylthio)ethylmalic acid <=> 3-(2'-Methylthio)ethylmalic acid (R08620, EC 4.2.1.170). Catalysed by 3-isopropylmalate/(R)-2-methylmalate dehydratase large subunit: leuC.
- Links 2-Oxo-5-methylthiopentanoic acid and Homomethionine. 2-Oxo-5-methylthiopentanoic acid + L-Amino acid <=> Homomethionine + 2-Oxo acid (R08622, EC 2.6.1.-). Catalysed by branched-chain amino acid aminotransferase: SG35_027805.
- 2-(3'-Methylthio)propylmalic acid <=> 3-(3'-Methylthio)propylmalic acid (R08624, EC 4.2.1.170). Catalysed by 3-isopropylmalate/(R)-2-methylmalate dehydratase large subunit: leuC.
- Links 2-Oxo-6-methylthiohexanoic acid and Dihomomethionine. 2-Oxo-6-methylthiohexanoic acid + L-Amino acid <=> Dihomomethionine + 2-Oxo acid (R08626, EC 2.6.1.-). Catalysed by branched-chain amino acid aminotransferase: SG35_027805.
- 2-(4'-Methylthio)butylmalic acid <=> 3-(4'-Methylthio)butylmalic acid (R08628, EC 4.2.1.170). Catalysed by 3-isopropylmalate/(R)-2-methylmalate dehydratase large subunit: leuC.
- 2-(5'-Methylthio)pentylmalic acid <=> 3-(5'-Methylthio)pentylmalic acid (R08634, EC 4.2.1.170). Catalysed by 3-isopropylmalate/(R)-2-methylmalate dehydratase large subunit: leuC.
- 2-(6'-Methylthio)hexylmalic acid <=> 3-(6'-Methylthio)hexylmalic acid (R08641, EC 4.2.1.170). Catalysed by 3-isopropylmalate/(R)-2-methylmalate dehydratase large subunit: leuC.
- 2-(7'-Methylthio)heptylmalic acid <=> 3-(7'-Methylthio)heptylmalic acid (R08645, EC 4.2.1.170). Catalysed by 3-isopropylmalate/(R)-2-methylmalate dehydratase large subunit: leuC.

The pathway described above: 2-Oxocarboxylic acid metabolism - Thalassomonas actiniarum
KEGG pathway tact01210
Class: Pathway map

2-Oxocarboxylic acids, also called 2-oxo acids and alpha-keto acids, are the most elementary set of metabolites that includes pyruvate (2-oxopropanoate), 2-oxobutanoate, oxaloacetate (2-oxosuccinate) and 2-oxoglutarate. This diagram illustrates the architecture of chain extension and modification reaction modules for 2-oxocarboxylic acids. The chain extension module RM001 is a tricarboxylic pathway where acetyl-CoA derived carbon is used to extend the chain length by one. The chain modification modules RM002 (including RM032) and RM033, together with a reductive amination step (RC00006 or RC00036), generate basic and branched-chain amino acids, respectively. The modification module RM030 is used in the biosynthesis of glucosinolates, a class of plant secondary metabolites, for conversion to oxime followed by addition of thio-glucose moiety. Furthermore, the chain extension from 2-oxoadipate to 2-oxosuberate is followed by coenzyme B biosynthesis in methonogenic archaea.

Modules complete in this genome
- Valine/isoleucine biosynthesis, pyruvate => valine / 2-oxobutanoate => isoleucine (M00019)
- Ornithine biosynthesis, glutamate => ornithine (M00028)
- Citrate cycle, first carbon oxidation, oxaloacetate => 2-oxoglutarate (M00010)
- Citrate cycle, second carbon oxidation, 2-oxoglutarate => oxaloacetate (M00011)
- Leucine biosynthesis, 2-oxoisovalerate => 2-oxoisocaproate (M00432)
- Pyruvate oxidation, pyruvate => acetyl-CoA (M00307)
